Nitrosomonas_europaea_ATCC_19718_SEED_model (chaplenf/microBiome-v2.1): Purine metabolism
Organism: Nitrosomonas europaea ATCC 19718
58 reactions and 34 genes.
The model file names no subsystems; reactions are grouped by the subsystem or pathway that their identifiers have in BiGG, VMH, KEGG or MetaCyc, so a group may be only a fragment of its pathway.

reaction | equation | compartment | EC | gene rule | PMID
Adenosine 5'-monophosphate phosphohydrolase | H2O + AMP → Phosphate + H+ + Adenosine | cytosol | 3.1.3.5 | peg.922 | -
ATP:adenosine 5'-phosphotransferase | ATP + Adenosine ⇌ ADP + AMP | cytosol | 2.7.1.20, 2.7.1.74 | peg.594 | -
Guanosine 5'-triphosphate pyrophosphohydrolase | H2O + GTP → PPi + GMP | cytosol | 3.6.1.19, 3.6.1.8 | peg.265 | -
Guanosine 5'-monophosphate phosphohydrolase | H2O + GMP → Phosphate + H+ + Guanosine | cytosol | 3.1.3.5 | peg.922 | -
ATP:(d)GMP phosphotransferase | ATP + GMP ⇌ ADP + GDP | cytosol | 2.7.4.8 | peg.2155 | -
GTP pyrophosphate-lyase (cyclizing) | GTP → PPi + cGMP | cytosol | 4.6.1.1, 4.6.1.2 | peg.1247 | -
XTP pyrophosphohydrolase | H2O + XTP → PPi + XMP | cytosol | 3.6.1.-, 3.6.1.19, 3.6.1.66 | peg.265 | -
Xanthosine 5'-phosphate phosphohydrolase | H2O + XMP ⇌ Phosphate + H+ + Xanthosine | cytosol | 3.1.3.5 | peg.922 | -
IMP:NAD+ oxidoreductase | H2O + NADH_C21H27N7O14P2 + IMP ⇌ NADH + H+ + XMP | cytosol | 1.1.1.205 | peg.95 and peg.508 | -
Xanthosine-5'-phosphate:L-glutamine amido-ligase (AMP-forming) | H2O + ATP + L-Glutamine + XMP → PPi + AMP + L-Glutamate + H+ + GMP | cytosol | 6.3.5.2 | peg.94 | -
ATP:nucleoside-diphosphate phosphatransferase | ADP + dIDP ⇌ ATP + dITP | cytosol | 2.7.4.6 | peg.139 | -
2'-Deoxyinosine-5'-triphosphate pyrophosphohydrolase | H2O + dITP → PPi + dIMP | cytosol | 3.6.1.-, 3.6.1.19 | peg.265 | -
1-(5'-Phosphoribosyl)-5-amino-4-imidazolecarboxamide:pyrophosphate | 5-Amino-4-imidazolecarboxyamide + PRPP → AICAR + PPi | cytosol | 2.4.2.7 | peg.174 | -
10-Formyltetrahydrofolate:5'-phosphoribosyl-5-amino-4- | 10-Formyltetrahydrofolate + AICAR ⇌ Tetrahydrofolate + FAICAR | cytosol | 2.1.2.3 | peg.849 | -
10-Formyltetrahydrofolate:5'-phosphoribosylglycinamide | 10-Formyltetrahydrofolate + GAR ⇌ H+ + Tetrahydrofolate + N-Formyl-GAR | cytosol | 2.1.2.2 | peg.87 | -
5'-Phosphoribosylformylglycinamide:L-glutamine amido-ligase | H2O + ATP + L-Glutamine + N-Formyl-GAR → ADP + Phosphate + L-Glutamate + H+ + 5'-Phosphoribosylformylglycinamidine | cytosol | 6.3.5.3 | peg.19 | -
2-(Formamido)-N1-(5-phosphoribosyl)acetamidine cyclo-ligase | ATP + 5'-Phosphoribosylformylglycinamidine ⇌ ADP + Phosphate + H+ + AIR | cytosol | 6.3.3.1 | peg.88 | -
5-amino-1-(5-phospho-D-ribosyl)imidazole:carbon-dioxide ligase | ATP + H2CO3 + AIR → ADP + Phosphate + 2 H+ + 5-phosphoribosyl-5-carboxyaminoimidazole | cytosol | 6.3.4.18 | peg.840 | -
5-carboxyamino-1-(5-phospho-D-ribosyl)imidazole carboxymutase | 5-phosphoribosyl-5-carboxyaminoimidazole + H+ ⇌ 5'-Phosphoribosyl-4-carboxy-5-aminoimidazole | cytosol | 5.4.99.18 | peg.841 | -
1-(5-Phospho-D-ribosyl)-5-amino-4-imidazolecarboxylate carboxy-lyase | H+ + 5'-Phosphoribosyl-4-carboxy-5-aminoimidazole → CO2 + AIR | cytosol | 4.1.1.21 | peg.840 and peg.841 | -
1-(5-Phosphoribosyl)-5-amino-4-carboxyimidazole:L-aspartate ligase | ATP + L-Aspartate + 5'-Phosphoribosyl-4-carboxy-5-aminoimidazole → ADP + Phosphate + 2 H+ + SAICAR | cytosol | 6.3.2.6 | peg.839 | -
1-(5'-Phosphoribosyl)-5-amino-4-(N-succinocarboxamide)-imidazole | SAICAR ⇌ Fumarate + AICAR | cytosol | 4.3.2.2 | peg.1868 | -
N6-(1,2-Dicarboxyethyl)AMP AMP-lyase | Adenylosuccinate ⇌ AMP + Fumarate | cytosol | 4.3.2.2 | peg.1868 | -
IMP 1,2-hydrolase (decyclizing) | H2O + IMP ⇌ FAICAR | cytosol | 3.5.4.10 | peg.849 | -
ADP-ribose ribophosphohydrolase | ADPribose + H2O ⇌ AMP + ribose-5-phosphate | cytosol | 3.6.1.-, 3.6.1.13, 3.6.1.21 | peg.2360 | -
ATP pyrophosphate-lyase (cyclizing) | ATP → PPi + cAMP | cytosol | 4.6.1.1 | peg.90 or peg.1247 | -
rxn04456 | H+ + 5-Hydroxy-2-oxo-4-ureido-2,5-dihydro-1H-imidazole-5-carboxylate → CO2 + Allantoin | cytosol | 4.1.1.- | - | -
rxn04457 | H+ + 5-Hydroxy-2-oxo-4-ureido-2,5-dihydro-1H-imidazole-5-carboxylate → CO2 + (R)-Allantoin | cytosol | - | - | -
ATP phosphohydrolase (protein-secreting) | H2O + ATP → ADP + Phosphate + H+ | cytosol | 3.6.1.3 | - | -
AMP:pyrophosphate phosphoribosyltransferase | PRPP + Adenine → PPi + AMP | cytosol | 2.4.2.7 | peg.174 | -
ATP:nucleoside-diphosphate phosphatransferase | ATP + GDP → ADP + GTP | cytosol | 2.7.4.6 | peg.139 | -
ATP:AMP phosphotransferase | ATP + AMP ⇌ 2 ADP | cytosol | 2.7.4.3 | peg.1854 | -
P1,P4-Bis(5'-nucleosyl)-tetraphosphate nucleotidebisphosphohydrolase | H2O + AppppA → 2 ADP | cytosol | 3.6.1.41 | peg.596 | -
ATP:sulfate adenylyltransferase | ATP + Sulfate + H+ ⇌ PPi + APS | cytosol | 2.7.7.4 | peg.829 and peg.830 | -
5-Phosphoribosylamine:pyrophosphate phosphoribosyltransferase | H2O + L-Glutamine + PRPP → PPi + L-Glutamate + 5-Phosphoribosylamine | cytosol | 2.4.2.14 | peg.677 | -
5-Phospho-D-ribosylamine:glycine ligase (ADP-forming) | ATP + Glycine + 5-Phosphoribosylamine → ADP + Phosphate + H+ + GAR | cytosol | 6.3.4.13 | peg.850 | -
Ribonucleotide reductase: ADP | ADP + trdrd → H2O + dADP + trdox | cytosol | 1.17.4.1 | peg.2315 and peg.2316 | -
dATP:pyruvate O2-phosphotransferase | Pyruvate + dATP ⇌ Phosphoenolpyruvate + dADP | cytosol | 2.7.1.40 | peg.311 | -
dGTP:pyruvate O2-phosphotransferase | Pyruvate + dGTP ⇌ Phosphoenolpyruvate + dGDP | cytosol | 2.7.1.40 | peg.311 | -
ATP:nucleoside-diphosphate phosphatransferase | ATP + dGDP → ADP + dGTP | cytosol | 2.7.4.6 | peg.139 and peg.311 | -
2'-Deoxyguanosine 5'-triphosphate pyrophosphohydrolase | H2O + dGTP → PPi + dGMP | cytosol | 3.6.1.-, 3.6.1.19 | peg.265 | -
2'-Deoxyguanosine 5'-monophosphate phosphohydrolase | H2O + dGMP → Phosphate + H+ + Deoxyguanosine | cytosol | 3.1.3.5 | peg.922 | -
dGTP triphosphohydrolase | H2O + dGTP ⇌ H+ + Deoxyguanosine + Triphosphate | cytosol | 3.1.5.1 | peg.1898 | -
ATP:deoxyguanosine 5'-phosphotransferase | ATP + Deoxyguanosine ⇌ ADP + dGMP | cytosol | 2.7.1.113 | peg.71 | -
ATP:(d)GMP phosphotransferase | ATP + dGMP → ADP + dGDP | cytosol | 2.7.4.8 | peg.2155 | -
ATP:nucleoside-diphosphate phosphatransferase | ATP + dADP → ADP + dATP | cytosol | 2.7.4.6 | peg.139 and peg.311 | -
ATP:AMP phosphotransferase | ATP + dAMP ⇌ ADP + dADP | cytosol | 2.7.4.3 | peg.1854 | -
Ribonucleotide reductase: GDP | GDP + trdrd → H2O + dGDP + trdox | cytosol | 1.17.4.1 | peg.2315 and peg.2316 | -
ADPribose ribophosphohydrolase | H2O + ADPribose → AMP + ribose-5-phosphate | cytosol | 3.6.1.13 | peg.2360 | -
ATP:GTP 3'-pyrophosphotransferase | ATP + GTP ⇌ AMP + Guanosine 5'-triphosphate,3'-diphosphate | cytosol | 2.7.6.5 | peg.354 | -
Guanosine 3'-diphosphate 5'-triphosphate 5'-phosphohydrolase | H2O + Guanosine 5'-triphosphate,3'-diphosphate → Phosphate + H+ + Guanosine 3',5'-bis(diphosphate) | cytosol | 3.6.1.11, 3.6.1.40 | peg.1674 | -
Guanosine-3',5'-bis(diphosphate) 3'-pyrophosphohydrolase | H2O + Guanosine 3',5'-bis(diphosphate) → PPi + GDP | cytosol | 3.1.7.2 | peg.354 | -
ATP:nucleoside-diphosphate phosphatransferase | ATP + IDP ⇌ ADP + ITP | cytosol | 2.7.4.6 | peg.139 | -
Inosine 5'-triphosphate pyrophosphohydrolase | H2O + ITP → PPi + IMP | cytosol | 3.6.1.-, 3.6.1.19, 3.6.1.8 | peg.265 | -
Inosine 5'-monophosphate phosphohydrolase | H2O + IMP → Phosphate + H+ + Inosine | cytosol | 3.1.3.5, 3.1.3.99 | peg.922 | -
IMP:L-aspartate ligase (GDP-forming) | GTP + L-Aspartate + IMP → Phosphate + GDP + 2 H+ + Adenylosuccinate | cytosol | 6.3.4.4 | peg.1229 | -
2'-Deoxyadenosine 5'-monophosphate phosphohydrolase | H2O + dAMP → Phosphate + H+ + Deoxyadenosine | cytosol | 3.1.3.5 | peg.922 | -
ATP:deoxyadenosine 5'-phosphotransferase | ATP + Deoxyadenosine ⇌ ADP + dAMP | cytosol | 2.7.1.76 | peg.71 | -

Genes: peg.922, peg.594, peg.265, peg.1247, peg.311, peg.1674, peg.139, peg.174, peg.840, peg.841, peg.2360, peg.90, peg.71, peg.849, peg.1854, peg.596, peg.839, peg.1868, peg.2155, peg.829, peg.830, peg.95, peg.508, peg.677, peg.850, peg.1898, peg.88, peg.2315, peg.2316, peg.354, peg.87, peg.94, peg.1229, peg.19